1778.15 (emmamglass/ProbioticsAndWomensHealth): Glycerolipid metabolism
Organism: Mycobacterium gordonae
9 reactions and 73 genes.
The model file names no subsystems; reactions are grouped by the subsystem or pathway that their identifiers have in BiGG, VMH, KEGG or MetaCyc, so a group may be only a fragment of its pathway.
Gene identifiers with a prefix, such as mkn:MKAN_09825, appear to be sequence matches in KEGG and can belong to other species.

reaction | equation | compartment | EC | gene rule | PMID
rxn32139_c: D-Glyceraldehyde:Nad+ Oxidoreductase | D-Glyceraldehyde + H2O + NAD -> Glycerate + NADH + 2 H+ | cytosol | 1.2.1.3 | mkn:MKAN_09825 or mir:OCQ_12480 or mav:MAV_0713 or mrh:MycrhN_0082 or mll:B1R94_13695 or mmi:MMAR_0472 or msg:MSMEI_0320 or mia:OCU_11780 or rop:ROP_pROB01-04030 or mhad:B586_01640 or mkn:MKAN_22845 or mkn:MKAN_05790 | -
rxn15315_c: Triacylglycerol acylhydrolase | Triglyceride + H2O <-> 1,2-Diacyl-sn-glycerol + H+ + Fatty acid | cytosol | 3.1.1.3 | mkn:MKAN_22565 or mshg:MSG_03811 or mtu:Rv3097c or mmae:MMARE11_14600 or scu:SCE1572_50720 or mcz:BN45_60087 or mye:AB431_07300 or mcx:BN42_41116 or mli:MULP_01676 or mmi:MMAR_1547 or mcz:BN45_60086 or spzr:G5C33_18050 or rhs:A3Q41_01124 or mcx:BN42_41114 or mkn:MKAN_22530 | -
rxn06145_c: Acyl-Coa:1,2-Diacyl-Sn-Glycerol O-Acyltransferase | CoA + Triglyceride <-> Acyl-CoA + 1,2-Diacyl-sn-glycerol | cytosol | 2.3.1.20 | mkn:MKAN_13770 or rhs:A3Q41_00978 or mkn:MKAN_09020 or mkn:MKAN_25895 or mkn:MKAN_22420 or mkn:MKAN_24280 or mul:MUL_1818 or mkn:MKAN_00750 or mmi:MMAR_3835 or mrh:MycrhN_0995 or mkn:MKAN_03610 or mkm:Mkms_5170 or mdu:MDUV_11680 or mmi:MMAR_4955 or mli:MULP_03666 or mtx:M943_17395 or mav:MAV_4336 or mkn:MKAN_15880 or mkn:MKAN_25925 or mav:MAV_0214 or mmae:MMARE11_50880 or mcz:BN45_10243 or mit:OCO_47920 or mkn:MKAN_00070 or sok:D0B54_01275 or mmi:MMAR_2634 or msa:Mycsm_02406 or mkn:MKAN_21475 or mkn:MKAN_03100 or mkn:MKAN_12945 or mmc:Mmcs_4183 or mkn:MKAN_22960 or mcx:BN42_90260 | -
rxn06139_c: ATP:1,2-diacylglycerol 3-phosphotransferase | 1,2-Diacyl-sn-glycerol + ATP <-> 1,2-diacyl-sn-glycerol 3-phosphate + ADP + H+ | cytosol | 2.7.1.107 | sdj:NCTC13534_05383 or mkn:MKAN_03390 or bcn:Bcen_1660 or kqi:F1D05_07985 | -
rxn15536_c: Diacylglycerol Acylhydrolase | H2O + 1,2-Diacyl-sn-glycerol <-> Carboxylic acid + Glyceride + H+ | cytosol | 3.1.1.3, 3.1.1.79 | mkn:MKAN_22565 or mshg:MSG_03811 or mtu:Rv3097c or mmae:MMARE11_14600 or scu:SCE1572_50720 or mcz:BN45_60087 or mye:AB431_07300 or mcx:BN42_41116 or mli:MULP_01676 or mmi:MMAR_1547 or mcz:BN45_60086 or spzr:G5C33_18050 or rhs:A3Q41_01124 or mcx:BN42_41114 or mkn:MKAN_22530 | -
rxn15667_c: Monoacylglycerol Acylhydrolase | H2O + Glyceride <-> Carboxylic acid + H+ + Glycerol | cytosol | 3.1.1.23, 3.1.1.79 | req:REQ_42200 or nno:NONO_c30770 or mrm:A7982_13246 | -
rxn00615_c: ATP:glycerol 3-phosphotransferase | ATP + Glycerol <-> ADP + H+ + Glycerol-3-phosphate | cytosol | 2.7.1.30 | mmi:MMAR_5208 | -
rxn00610_c: Sn-Glycerol-3-Phosphate Phosphohydrolase | Glycerol-3-phosphate + H2O -> Glycerol + Phosphate | cytosol | 3.1.3.21 | mjd:JDM601_1848 or mmae:MMARE11_24250 or mcb:Mycch_2632 or bamc:U471_05410 | -
rxn06219_c: UDPglucose:1,2-diacylglycerol 3-D-glucosyltransferase | UDP-glucose + 1,2-Diacyl-sn-glycerol <-> Glcbeta1->3acyl2Gro + UDP | cytosol | 2.4.1.157, 2.4.1.336 | stri:C7M71_001420 | -

Genes: mkn:MKAN_09825, mir:OCQ_12480, mav:MAV_0713, mrh:MycrhN_0082, mll:B1R94_13695, mmi:MMAR_0472, msg:MSMEI_0320, mia:OCU_11780, rop:ROP_pROB01-04030, mhad:B586_01640, mkn:MKAN_22845, mkn:MKAN_05790, sdj:NCTC13534_05383, mkn:MKAN_03390, bcn:Bcen_1660, kqi:F1D05_07985, mkn:MKAN_22565, mshg:MSG_03811, mtu:Rv3097c, mmae:MMARE11_14600, scu:SCE1572_50720, mcz:BN45_60087, mye:AB431_07300, mcx:BN42_41116, mli:MULP_01676, mmi:MMAR_1547, mcz:BN45_60086, spzr:G5C33_18050, rhs:A3Q41_01124, mcx:BN42_41114, mkn:MKAN_22530, mkn:MKAN_13770, rhs:A3Q41_00978, mkn:MKAN_09020, mkn:MKAN_25895, mkn:MKAN_22420, mkn:MKAN_24280, mul:MUL_1818, mkn:MKAN_00750, mmi:MMAR_3835, mrh:MycrhN_0995, mkn:MKAN_03610, mkm:Mkms_5170, mdu:MDUV_11680, mmi:MMAR_4955, mli:MULP_03666, mtx:M943_17395, mav:MAV_4336, mkn:MKAN_15880, mkn:MKAN_25925, mav:MAV_0214, mmae:MMARE11_50880, mcz:BN45_10243, mit:OCO_47920, mkn:MKAN_00070, sok:D0B54_01275, mmi:MMAR_2634, msa:Mycsm_02406, mkn:MKAN_21475, mkn:MKAN_03100, mkn:MKAN_12945, mmc:Mmcs_4183, mkn:MKAN_22960, mcx:BN42_90260, stri:C7M71_001420, mjd:JDM601_1848, mmae:MMARE11_24250, mcb:Mycch_2632, bamc:U471_05410, mmi:MMAR_5208, req:REQ_42200, nno:NONO_c30770, mrm:A7982_13246